Carotenoid biosynthesis in an organism or community that the file does not name
Subsystem of ModelinRefCondition_pgp180_c (bgoli/cbmpy-dev), a genome-scale metabolic model of an organism or community that the file does not name. It holds 13 reactions.
The model file names no subsystems; reactions are grouped by the subsystem or pathway that their identifiers have in BiGG, VMH, KEGG or MetaCyc, so a group may be only a fragment of its pathway.

1. Geranylgeranyl-diphosphate_geranylgeranyl-diphosphate geranylgeranyltransferase, EC 2.5.1.32, 2.5.1.99
   2 Geranylgeranyl diphosphate -> Diphosphate + Prephytoene diphosphate  (cytosol)

2. prephytoene diphosphate_geranylgeranyl-diphosphategeranylgeranyltransferase
   Prephytoene diphosphate -> Diphosphate + Phytoene  (cytosol)

3. Phytoene dehydrogenase
   NAD+ + Phytoene -> H+ + NADH + Phytofluene  (cytosol)

4. Phytofluene dehydrogenase(2)
   NADP+ + Phytofluene -> H+ + NADPH + zeta-Carotene  (cytosol)

5. zeta-carotene desaturase
   H+ + O2 + NADPH + zeta-Carotene -> 2 H2O + NADP+ + Neurosporene  (cytosol)

6. zeta-carotene desaturase(2)
   H+ + O2 + NADPH + Neurosporene -> 2 H2O + NADP+ + Lycopene  (cytosol)

7. Lycopene cyclase, EC 5.5.1.19
   Lycopene -> gamma-Carotene  (cytosol)

8. gamma carotene bcyclase, EC 5.5.1.19
   gamma-Carotene -> beta-Carotene  (cytosol)

9. beta-carotene ketolase, EC 1.13.99, 1.14.99
   O2 + beta-Carotene -> H2O + Echinenone  (cytosol)

10. beta-carotene hydroxylase
   H+ + O2 + NADPH + beta-Carotene -> H2O + NADP+ + beta-Cryptoxanthin  (cytosol)

11. beta-carotene hydroxylase
   H+ + O2 + NADPH + beta-Cryptoxanthin -> H2O + NADP+ + Zeaxanthin  (cytosol)

12. Phytofluene dehydrogenase
   NAD+ + Phytofluene -> H+ + NADH + zeta-Carotene  (cytosol)

13. Phytoene dehydrogenase(2)
   NADP+ + Phytoene -> H+ + NADPH + Phytofluene  (cytosol)